GCA_900447045.1 (dienerlab/2026_strain_course): nicotinate degradation III
Organism: an organism or community that the file does not name
3 reactions and 3 genes.

1. nicotinate:NADP+ 6-oxidoreductase (hydroxylating) (rxn01261_c0), EC 1.17.1.5
   H+ + NADPH + 6-Hydroxynicotinate → H2O + NADP + Niacin  (cytosol)
   Genes: UAWH01000014_1_795
   KEGG R01720; MetaNetX MNXR107141

2. (2R,3S)-2,3-dimethylmalate hydro-lyase (dimethylmaleate-forming) (rxn02202_c0), EC 4.2.1.85
   2,3-Dimethylmalate ⇌ H2O + Dimethylmaleic acid  (cytosol)
   Genes: UAWH01000014_1_110 and UAWH01000014_1_111
   KEGG R03069; MetaNetX MNXR107927

3. (2R,3S)-2,3-dimethylmalate hydro-lyase (dimethylmaleate-forming) (rxn02203_c0), EC 4.2.1.85
   (2R,3S)-2,3-Dimethylmalate ⇌ H2O + Dimethylmaleic acid  (cytosol)
   Genes: UAWH01000014_1_110 and UAWH01000014_1_111
   KEGG R03069; MetaNetX MNXR107927